One subsystem of The Consensus Genome-Scale Metabolic Model of Yeast (hongzhonglu/digital_cell_course), a genome-scale metabolic model of Saccharomyces cerevisiae S288C: 9 reactions and 10 genes.

1. 2-dehydropantoate 2-reductase, EC 1.1.1.169
   2-dehydropantoate + H+ + NADPH -> (R)-pantoate + NADP(+)  (cytoplasm)
   Genes: PAN5
   KEGG R02472; MetaNetX MNXR97779

2. pantothenate synthase, EC 6.3.2.1
   (R)-pantoate + ATP + beta-alanine -> (R)-pantothenate + AMP + diphosphate + H+  (cytoplasm)
   Genes: PAN6
   KEGG R02473; MetaNetX MNXR102345

3. pantothenate kinase, EC 2.7.1.33
   (R)-pantothenate + ATP -> (R)-4'-phosphopantothenic acid + ADP + H+  (cytoplasm)
   Genes: CAB1
   KEGG R03018; MetaNetX MNXR103050

4. phosphopantothenate-cysteine ligase, EC 6.3.2.5
   (R)-4'-phosphopantothenic acid + CTP + L-cysteine -> CMP + diphosphate + H+ + N-[(R)-4-phosphonopantothenoyl]-L-cysteine  (cytoplasm)
   Genes: CAB2
   KEGG R04231; MetaNetX MNXR103119

5. phosphopantothenoylcysteine decarboxylase, EC 4.1.1.36
   H+ + N-[(R)-4-phosphonopantothenoyl]-L-cysteine -> CO2 + pantetheine 4'-phosphate  (cytoplasm)
   Genes: CAB3 and SIS2 and VHS3
   KEGG R03269; MetaNetX MNXR103098

6. pantetheine-phosphate adenylyltransferase, EC 2.7.7.3
   ATP + H+ + pantetheine 4'-phosphate -> 3'-dephospho-CoA + diphosphate  (cytoplasm)
   Genes: CAB4
   Evidence: PMID 19266201
   KEGG R03035; MetaNetX MNXR95892

7. dephospho-CoA kinase
   3'-dephospho-CoA + ATP -> ADP + CoA + H+  (cytoplasm)
   Genes: CAB5
   KEGG R00130; MetaNetX MNXR97762

8. 3-methyl-2-oxobutanoate hydroxymethyltransferase, EC 2.1.2.11
   3-methyl-2-oxobutanoate + 5,10-methylenetetrahydrofolate + H2O -> 2-dehydropantoate + THF  (mitochondrion)
   Genes: ECM31
   KEGG R01226; MetaNetX MNXR101702

9. panthetheine-phosphate adenylyltransferase
   ATP + H+ + pantetheine 4'-phosphate -> 3'-dephospho-CoA + diphosphate  (mitochondrion)
   KEGG R03035; MetaNetX MNXR95892

Genes: PAN5, ECM31, CAB4, CAB1, PAN6, CAB2, CAB3, SIS2, VHS3, CAB5

Subsystem: Pantothenate and coa biosynthesis